Ribosome biogenesis in eukaryotes - Microbulbifer sp. CNSA002
KEGG pathway mcns03008
Organism: Microbulbifer sp. CNSA002 (Prokaryotes > Bacteria > other Gammaproteobacteria > Microbulbifer)
Derived from the reference map by orthology, which does not show that the pathway is active here.
Only part of this genome's gene assignments is listed here.
Class: Genetic Information Processing > Translation

[Genes]
* rnc (ACG1BZ_16295): (GenBank) ribonuclease III [K03685; EC 3.1.26.3]
* ACG1BZ_05630: PA4780 family RIO1-like protein kinase [K07178; EC 2.7.11.1]
* orn (ACG1BZ_01345): oligoribonuclease [K13288; EC 3.1.-.-]
